One subsystem of Rectum.out.p_ctg.gfa.seq.fa.len.linear.fa.bin.1271 (ParkinsonLab/ChickenGIT_modeling), a genome-scale metabolic model of an organism or community that the file does not name: 4 reactions and 1 gene.

reaction | equation | compartment | EC | gene rule | PMID
D-glucose-6-phosphate aldose-ketose-isomerase | D-glucose-6-phosphate <=> D-fructose-6-phosphate | cytosol | 5.3.1.9 | sequence_1_753033_751744 | -
beta-D-Glucose 6-phosphate ketol-isomerase | beta-D-Glucose 6-phosphate <=> D-fructose-6-phosphate | cytosol | 5.3.1.9 | sequence_1_753033_751744 | -
alpha-D-Glucose 6-phosphate ketol-isomerase | D-glucose-6-phosphate <=> beta-D-Glucose 6-phosphate | cytosol | 5.3.1.9 | sequence_1_753033_751744 | -
alpha-D-Glucose 6-phosphate ketol-isomerase | 6-O-phosphonato-alpha-D-glucopyranose <=> 6-O-phosphonato-beta-D-fructofuranose | cytosol | 5.3.1.9 | sequence_1_753033_751744 | -

Subsystem: formaldehyde oxidation I